Atrazine degradation in Lactobacillus helveticus H9
Subsystem of Lactobacillus helveticus H9 (Tjmoutinho/Lactobacillus), a genome-scale metabolic model of Lactobacillus helveticus H9. It holds 4 reactions and 3 genes.
The model file names no subsystems; reactions are grouped by the subsystem or pathway that their identifiers have in BiGG, VMH, KEGG or MetaCyc, so a group may be only a fragment of its pathway.

- H2O + H+ + Cyromazine <=> NH3 + N-Cyclopropylammeline in the cytosol. rxn04779 (EC 3.5.4.-), encoded by 767456_._3_._peg_._211.
- H2O + H+ + N-Cyclopropylammeline <=> NH3 + N-Cyclopropylammelide in the cytosol. rxn04780 (EC 3.5.4.-), encoded by 767456_._3_._peg_._211.
- H2O + H+ + N-Cyclopropylammelide <=> Cyanuric acid + Cyclopropylamine in the cytosol. rxn04781 (EC 3.5.4.-), encoded by 767456_._3_._peg_._211.
- H2O + Biuret <=> NH3 + Allophanate in the cytosol. biuret amidohydrolase (EC 3.5.1.84), encoded by 767456_._3_._peg_._70 or 767456_._3_._peg_._869.